# beta-Lactam resistance - Mycobacterium tuberculosis BT2
KEGG pathway mtuu01501
Organism: Mycobacterium tuberculosis BT2 (Prokaryotes > Bacteria > Actinomycetota > Mycobacterium)
Genes are placed on KEGG's reference pathway by orthology. The organism may not use every step.
Class: Human Diseases > Drug resistance: antimicrobial

The beta-lactam antibiotics are the most widely used group of antibiotics, which exert their effect by interfering with the structural crosslinking of peptidoglycans in bacterial cell walls. Over the past decades, a rapid increase in the number of beta-lactam-resistant clinical isolates is observed. Bacterial resistance to beta-lactam antibiotics can be achieved by any of the following strategies: producing inactivating enzymes called beta-lactamases, altering the beta-lactam targets of penicillin-binding proteins (PBPs), reducing transport of beta-lactams into the periplasmic space via changes in porins, and using the mechanisms for exclusion of beta-lactams by way of efflux pumps. Resistance may result from intrinsic properties of organisms, through gene mutations, and through plasmid- and transposon-specified genes.

## Interactions and regulation (reference wiring, genes placed by orthology)
Key: -> activation, -| inhibition, => induced expression, =| repressed expression, --- binding, -+- dissociation, ..> indirect effect, -/- lost interaction, ... state change.
blaC -| beta-Lactam antibiotics
beta-Lactam antibiotics -| pbpB
beta-Lactam antibiotics -> dppA group (dppA, dppB, dppC, dppD) (indirect effect)
beta-Lactam antibiotics -> HKBT2_1942 [blaR1]
HKBT2_1942 [blaR1] -| HKBT2_1943 [blaI]
HKBT2_1943 [blaI] =| blaC
dppA group -> lpqI (indirect effect)
lpqI -| HKBT2_1943 [blaI] (indirect effect)

## Genes
lpqI (HKBT2_0254): lipoprotein [K01207; EC 3.2.1.52]
dppA (HKBT2_3878): peptide ABC transporter permease protein [K15580]
dppB (HKBT2_3877): peptide ABC transporter permease protein [K15581]
dppC (HKBT2_3876): peptide ABC transporter permease protein [K15582]
dppD (HKBT2_3875): peptide ABC transporter ATP-binding protein [K10823, K15583]
HKBT2_1942: hypothetical protein [K02172]
HKBT2_1943: putative transcriptional regulatory protein [K02171]
blaC (HKBT2_2184): beta-lactamase [K17836; EC 3.5.2.6]
pbpB (HKBT2_2285): penicillin-binding membrane protein PbpB [K03587; EC 3.4.16.4]

## Modules complete in this genome
beta-Lactam resistance, Bla system (M00627)
